Phosphatidylglycerophosphatase and protein-tyrosine phosphatase 1 (gene PTPMT1, UniProt Q8WUK0, HMDBP07398, locus 11p11.2); also called PTEN-like phosphatase, Phosphoinositide lipid phosphatase, Protein-tyrosine phosphatase mitochondrial 1 (part 64 of 79)

Organism: Homo sapiens

Pathways:
Cardiolipin Biosynthesis CL(i-13:0/i-16:0/i-21:0/i-19:0) (SMP58467); Cardiolipin Biosynthesis CL(i-13:0/i-16:0/i-21:0/i-20:0) (SMP58468); Cardiolipin Biosynthesis CL(i-13:0/i-16:0/i-21:0/i-21:0) (SMP58469); Cardiolipin Biosynthesis CL(i-13:0/i-16:0/i-21:0/i-22:0) (SMP58470); Cardiolipin Biosynthesis CL(i-13:0/i-16:0/i-21:0/i-24:0) (SMP58471); Cardiolipin Biosynthesis CL(i-13:0/i-16:0/i-22:0/18:2(9Z,11Z)) (SMP58472); Cardiolipin Biosynthesis CL(i-13:0/i-16:0/i-22:0/a-13:0) (SMP58473); Cardiolipin Biosynthesis CL(i-13:0/i-16:0/i-22:0/a-15:0) (SMP58474); Cardiolipin Biosynthesis CL(i-13:0/i-16:0/i-22:0/a-17:0) (SMP58475); Cardiolipin Biosynthesis CL(i-13:0/i-16:0/i-22:0/a-21:0) (SMP58476); Cardiolipin Biosynthesis CL(i-13:0/i-16:0/i-22:0/a-25:0) (SMP58477); Cardiolipin Biosynthesis CL(i-13:0/i-16:0/i-22:0/i-12:0) (SMP58478); Cardiolipin Biosynthesis CL(i-13:0/i-16:0/i-22:0/i-13:0) (SMP58479); Cardiolipin Biosynthesis CL(i-13:0/i-16:0/i-22:0/i-14:0) (SMP58480); Cardiolipin Biosynthesis CL(i-13:0/i-16:0/i-22:0/i-15:0) (SMP58481); Cardiolipin Biosynthesis CL(i-13:0/i-16:0/i-22:0/i-16:0) (SMP58482); Cardiolipin Biosynthesis CL(i-13:0/i-16:0/i-22:0/i-17:0) (SMP58483); Cardiolipin Biosynthesis CL(i-13:0/i-16:0/i-22:0/i-18:0) (SMP58484); Cardiolipin Biosynthesis CL(i-13:0/i-16:0/i-22:0/i-19:0) (SMP58485); Cardiolipin Biosynthesis CL(i-13:0/i-16:0/i-22:0/i-20:0) (SMP58486); Cardiolipin Biosynthesis CL(i-13:0/i-16:0/i-22:0/i-21:0) (SMP58487); Cardiolipin Biosynthesis CL(i-13:0/i-16:0/i-22:0/i-22:0) (SMP58488); Cardiolipin Biosynthesis CL(i-13:0/i-16:0/i-22:0/i-24:0) (SMP58489); Cardiolipin Biosynthesis CL(i-13:0/i-16:0/i-24:0/18:2(9Z,11Z)) (SMP58490); Cardiolipin Biosynthesis CL(i-13:0/i-16:0/i-24:0/a-13:0) (SMP58491); Cardiolipin Biosynthesis CL(i-13:0/i-16:0/i-24:0/a-15:0) (SMP58492); Cardiolipin Biosynthesis CL(i-13:0/i-16:0/i-24:0/a-17:0) (SMP58493); Cardiolipin Biosynthesis CL(i-13:0/i-16:0/i-24:0/a-21:0) (SMP58494); Cardiolipin Biosynthesis CL(i-13:0/i-16:0/i-24:0/a-25:0) (SMP58495); Cardiolipin Biosynthesis CL(i-13:0/i-16:0/i-24:0/i-12:0) (SMP58496); Cardiolipin Biosynthesis CL(i-13:0/i-16:0/i-24:0/i-13:0) (SMP58497); Cardiolipin Biosynthesis CL(i-13:0/i-16:0/i-24:0/i-14:0) (SMP58498); Cardiolipin Biosynthesis CL(i-13:0/i-16:0/i-24:0/i-15:0) (SMP58499); Cardiolipin Biosynthesis CL(i-13:0/i-16:0/i-24:0/i-16:0) (SMP58500); Cardiolipin Biosynthesis CL(i-13:0/i-16:0/i-24:0/i-17:0) (SMP58501); Cardiolipin Biosynthesis CL(i-13:0/i-16:0/i-24:0/i-18:0) (SMP58502); Cardiolipin Biosynthesis CL(i-13:0/i-16:0/i-24:0/i-19:0) (SMP58503); Cardiolipin Biosynthesis CL(i-13:0/i-16:0/i-24:0/i-20:0) (SMP58504); Cardiolipin Biosynthesis CL(i-13:0/i-16:0/i-24:0/i-21:0) (SMP58505); Cardiolipin Biosynthesis CL(i-13:0/i-16:0/i-24:0/i-22:0) (SMP58506); Cardiolipin Biosynthesis CL(i-13:0/i-16:0/i-24:0/i-24:0) (SMP58507); Cardiolipin Biosynthesis CL(i-13:0/i-17:0/18:2(9Z,11Z)/18:2(9Z,11Z)) (SMP58508); Cardiolipin Biosynthesis CL(i-13:0/i-17:0/18:2(9Z,11Z)/a-13:0) (SMP58509); Cardiolipin Biosynthesis CL(i-13:0/i-17:0/18:2(9Z,11Z)/a-15:0) (SMP58510); Cardiolipin Biosynthesis CL(i-13:0/i-17:0/18:2(9Z,11Z)/a-17:0) (SMP58511); Cardiolipin Biosynthesis CL(i-13:0/i-17:0/18:2(9Z,11Z)/a-21:0) (SMP58512); Cardiolipin Biosynthesis CL(i-13:0/i-17:0/18:2(9Z,11Z)/i-12:0) (SMP58513); Cardiolipin Biosynthesis CL(i-13:0/i-17:0/18:2(9Z,11Z)/i-13:0) (SMP58514); Cardiolipin Biosynthesis CL(i-13:0/i-17:0/18:2(9Z,11Z)/i-14:0) (SMP58515); Cardiolipin Biosynthesis CL(i-13:0/i-17:0/18:2(9Z,11Z)/i-15:0) (SMP58516); Cardiolipin Biosynthesis CL(i-13:0/i-17:0/18:2(9Z,11Z)/i-16:0) (SMP58517); Cardiolipin Biosynthesis CL(i-13:0/i-17:0/18:2(9Z,11Z)/i-17:0) (SMP58518); Cardiolipin Biosynthesis CL(i-13:0/i-17:0/18:2(9Z,11Z)/i-18:0) (SMP58519); Cardiolipin Biosynthesis CL(i-13:0/i-17:0/18:2(9Z,11Z)/i-19:0) (SMP58520); Cardiolipin Biosynthesis CL(i-13:0/i-17:0/18:2(9Z,11Z)/i-20:0) (SMP58521); Cardiolipin Biosynthesis CL(i-13:0/i-17:0/18:2(9Z,11Z)/i-21:0) (SMP58522); Cardiolipin Biosynthesis CL(i-13:0/i-17:0/18:2(9Z,11Z)/i-22:0) (SMP58523); Cardiolipin Biosynthesis CL(i-13:0/i-17:0/18:2(9Z,11Z)/i-24:0) (SMP58524); Cardiolipin Biosynthesis CL(i-13:0/i-17:0/a-13:0/18:2(9Z,11Z)) (SMP58525); Cardiolipin Biosynthesis CL(i-13:0/i-17:0/a-13:0/a-13:0) (SMP58526); Cardiolipin Biosynthesis CL(i-13:0/i-17:0/a-13:0/a-15:0) (SMP58527); Cardiolipin Biosynthesis CL(i-13:0/i-17:0/a-13:0/a-17:0) (SMP58528); Cardiolipin Biosynthesis CL(i-13:0/i-17:0/a-13:0/a-21:0) (SMP58529); Cardiolipin Biosynthesis CL(i-13:0/i-17:0/a-13:0/a-25:0) (SMP58530); Cardiolipin Biosynthesis CL(i-13:0/i-17:0/a-13:0/i-12:0) (SMP58531); Cardiolipin Biosynthesis CL(i-13:0/i-17:0/a-13:0/i-13:0) (SMP58532); Cardiolipin Biosynthesis CL(i-13:0/i-17:0/a-13:0/i-14:0) (SMP58533); Cardiolipin Biosynthesis CL(i-13:0/i-17:0/a-13:0/i-15:0) (SMP58534); Cardiolipin Biosynthesis CL(i-13:0/i-17:0/a-13:0/i-16:0) (SMP58535); Cardiolipin Biosynthesis CL(i-13:0/i-17:0/a-13:0/i-17:0) (SMP58536); Cardiolipin Biosynthesis CL(i-13:0/i-17:0/a-13:0/i-18:0) (SMP58537); Cardiolipin Biosynthesis CL(i-13:0/i-17:0/a-13:0/i-19:0) (SMP58538); Cardiolipin Biosynthesis CL(i-13:0/i-17:0/a-13:0/i-20:0) (SMP58539); Cardiolipin Biosynthesis CL(i-13:0/i-17:0/a-13:0/i-21:0) (SMP58540); Cardiolipin Biosynthesis CL(i-13:0/i-17:0/a-13:0/i-22:0) (SMP58541); Cardiolipin Biosynthesis CL(i-13:0/i-17:0/a-13:0/i-24:0) (SMP58542); Cardiolipin Biosynthesis CL(i-13:0/i-17:0/a-15:0/18:2(9Z,11Z)) (SMP58543); Cardiolipin Biosynthesis CL(i-13:0/i-17:0/a-15:0/a-13:0) (SMP58544); Cardiolipin Biosynthesis CL(i-13:0/i-17:0/a-15:0/a-15:0) (SMP58545); Cardiolipin Biosynthesis CL(i-13:0/i-17:0/a-15:0/a-17:0) (SMP58546); Cardiolipin Biosynthesis CL(i-13:0/i-17:0/a-15:0/a-21:0) (SMP58547); Cardiolipin Biosynthesis CL(i-13:0/i-17:0/a-15:0/a-25:0) (SMP58548); Cardiolipin Biosynthesis CL(i-13:0/i-17:0/a-15:0/i-13:0) (SMP58549); Cardiolipin Biosynthesis CL(i-13:0/i-17:0/a-15:0/i-14:0) (SMP58550); Cardiolipin Biosynthesis CL(i-13:0/i-17:0/a-15:0/i-15:0) (SMP58551); Cardiolipin Biosynthesis CL(i-13:0/i-17:0/a-15:0/i-16:0) (SMP58552); Cardiolipin Biosynthesis CL(i-13:0/i-17:0/a-15:0/i-17:0) (SMP58553); Cardiolipin Biosynthesis CL(i-13:0/i-17:0/a-15:0/i-18:0) (SMP58554); Cardiolipin Biosynthesis CL(i-13:0/i-17:0/a-15:0/i-19:0) (SMP58555); Cardiolipin Biosynthesis CL(i-13:0/i-17:0/a-15:0/i-20:0) (SMP58556); Cardiolipin Biosynthesis CL(i-13:0/i-17:0/a-15:0/i-21:0) (SMP58557); Cardiolipin Biosynthesis CL(i-13:0/i-17:0/a-15:0/i-22:0) (SMP58558); Cardiolipin Biosynthesis CL(i-13:0/i-17:0/a-15:0/i-24:0) (SMP58559); Cardiolipin Biosynthesis CL(i-13:0/i-17:0/a-17:0/18:2(9Z,11Z)) (SMP58560); Cardiolipin Biosynthesis CL(i-13:0/i-17:0/a-17:0/a-13:0) (SMP58561); Cardiolipin Biosynthesis CL(i-13:0/i-17:0/a-17:0/a-15:0) (SMP58562); Cardiolipin Biosynthesis CL(i-13:0/i-17:0/a-17:0/a-17:0) (SMP58563); Cardiolipin Biosynthesis CL(i-13:0/i-17:0/a-17:0/a-21:0) (SMP58564); Cardiolipin Biosynthesis CL(i-13:0/i-17:0/a-17:0/a-25:0) (SMP58565); Cardiolipin Biosynthesis CL(i-13:0/i-17:0/a-17:0/i-12:0) (SMP58566); Cardiolipin Biosynthesis CL(i-13:0/i-17:0/a-17:0/i-13:0) (SMP58567); Cardiolipin Biosynthesis CL(i-13:0/i-17:0/a-17:0/i-14:0) (SMP58568); Cardiolipin Biosynthesis CL(i-13:0/i-17:0/a-17:0/i-15:0) (SMP58569); Cardiolipin Biosynthesis CL(i-13:0/i-17:0/a-17:0/i-16:0) (SMP58570); Cardiolipin Biosynthesis CL(i-13:0/i-17:0/a-17:0/i-17:0) (SMP58571); Cardiolipin Biosynthesis CL(i-13:0/i-17:0/a-17:0/i-18:0) (SMP58572); Cardiolipin Biosynthesis CL(i-13:0/i-17:0/a-17:0/i-19:0) (SMP58573); Cardiolipin Biosynthesis CL(i-13:0/i-17:0/a-17:0/i-20:0) (SMP58574); Cardiolipin Biosynthesis CL(i-13:0/i-17:0/a-17:0/i-21:0) (SMP58575); Cardiolipin Biosynthesis CL(i-13:0/i-17:0/a-17:0/i-22:0) (SMP58576); Cardiolipin Biosynthesis CL(i-13:0/i-17:0/a-17:0/i-24:0) (SMP58577); Cardiolipin Biosynthesis CL(i-13:0/i-17:0/a-21:0/18:2(9Z,11Z)) (SMP58578); Cardiolipin Biosynthesis CL(i-13:0/i-17:0/a-21:0/a-13:0) (SMP58579); Cardiolipin Biosynthesis CL(i-13:0/i-17:0/a-21:0/a-15:0) (SMP58580); Cardiolipin Biosynthesis CL(i-13:0/i-17:0/a-21:0/a-17:0) (SMP58581); Cardiolipin Biosynthesis CL(i-13:0/i-17:0/a-21:0/a-21:0) (SMP58582); Cardiolipin Biosynthesis CL(i-13:0/i-17:0/a-21:0/a-25:0) (SMP58583); Cardiolipin Biosynthesis CL(i-13:0/i-17:0/a-21:0/i-12:0) (SMP58584); Cardiolipin Biosynthesis CL(i-13:0/i-17:0/a-21:0/i-13:0) (SMP58585); Cardiolipin Biosynthesis CL(i-13:0/i-17:0/a-21:0/i-14:0) (SMP58586); Cardiolipin Biosynthesis CL(i-13:0/i-17:0/a-21:0/i-15:0) (SMP58587); Cardiolipin Biosynthesis CL(i-13:0/i-17:0/a-21:0/i-16:0) (SMP58588); Cardiolipin Biosynthesis CL(i-13:0/i-17:0/a-21:0/i-17:0) (SMP58589); Cardiolipin Biosynthesis CL(i-13:0/i-17:0/a-21:0/i-18:0) (SMP58590); Cardiolipin Biosynthesis CL(i-13:0/i-17:0/a-21:0/i-19:0) (SMP58591); Cardiolipin Biosynthesis CL(i-13:0/i-17:0/a-21:0/i-20:0) (SMP58592); Cardiolipin Biosynthesis CL(i-13:0/i-17:0/a-21:0/i-21:0) (SMP58593); Cardiolipin Biosynthesis CL(i-13:0/i-17:0/a-21:0/i-22:0) (SMP58594); Cardiolipin Biosynthesis CL(i-13:0/i-17:0/a-21:0/i-24:0) (SMP58595); Cardiolipin Biosynthesis CL(i-13:0/i-17:0/a-25:0/18:2(9Z,11Z)) (SMP58596); Cardiolipin Biosynthesis CL(i-13:0/i-17:0/a-25:0/a-13:0) (SMP58597); Cardiolipin Biosynthesis CL(i-13:0/i-17:0/a-25:0/a-15:0) (SMP58598); Cardiolipin Biosynthesis CL(i-13:0/i-17:0/a-25:0/a-17:0) (SMP58599); Cardiolipin Biosynthesis CL(i-13:0/i-17:0/a-25:0/a-21:0) (SMP58600); Cardiolipin Biosynthesis CL(i-13:0/i-17:0/a-25:0/a-25:0) (SMP58601); Cardiolipin Biosynthesis CL(i-13:0/i-17:0/a-25:0/i-12:0) (SMP58602); Cardiolipin Biosynthesis CL(i-13:0/i-17:0/a-25:0/i-13:0) (SMP58603); Cardiolipin Biosynthesis CL(i-13:0/i-17:0/a-25:0/i-14:0) (SMP58604); Cardiolipin Biosynthesis CL(i-13:0/i-17:0/a-25:0/i-15:0) (SMP58605); Cardiolipin Biosynthesis CL(i-13:0/i-17:0/a-25:0/i-16:0) (SMP58606); Cardiolipin Biosynthesis CL(i-13:0/i-17:0/a-25:0/i-17:0) (SMP58607); Cardiolipin Biosynthesis CL(i-13:0/i-17:0/a-25:0/i-18:0) (SMP58608); Cardiolipin Biosynthesis CL(i-13:0/i-17:0/a-25:0/i-19:0) (SMP58609); Cardiolipin Biosynthesis CL(i-13:0/i-17:0/a-25:0/i-20:0) (SMP58610); Cardiolipin Biosynthesis CL(i-13:0/i-17:0/a-25:0/i-21:0) (SMP58611); Cardiolipin Biosynthesis CL(i-13:0/i-17:0/a-25:0/i-22:0) (SMP58612); Cardiolipin Biosynthesis CL(i-13:0/i-17:0/a-25:0/i-24:0) (SMP58613); Cardiolipin Biosynthesis CL(i-13:0/i-17:0/i-12:0/18:2(9Z,11Z)) (SMP58614); Cardiolipin Biosynthesis CL(i-13:0/i-17:0/i-12:0/a-13:0) (SMP58615); Cardiolipin Biosynthesis CL(i-13:0/i-17:0/i-12:0/a-15:0) (SMP58616); Cardiolipin Biosynthesis CL(i-13:0/i-17:0/i-12:0/a-17:0) (SMP58617); Cardiolipin Biosynthesis CL(i-13:0/i-17:0/i-12:0/a-21:0) (SMP58618); Cardiolipin Biosynthesis CL(i-13:0/i-17:0/i-12:0/a-25:0) (SMP58619); Cardiolipin Biosynthesis CL(i-13:0/i-17:0/i-12:0/i-12:0) (SMP58620); Cardiolipin Biosynthesis CL(i-13:0/i-17:0/i-12:0/i-13:0) (SMP58621); Cardiolipin Biosynthesis CL(i-13:0/i-17:0/i-12:0/i-14:0) (SMP58622); Cardiolipin Biosynthesis CL(i-13:0/i-17:0/i-12:0/i-15:0) (SMP58623); Cardiolipin Biosynthesis CL(i-13:0/i-17:0/i-12:0/i-16:0) (SMP58624); Cardiolipin Biosynthesis CL(i-13:0/i-17:0/i-12:0/i-17:0) (SMP58625); Cardiolipin Biosynthesis CL(i-13:0/i-17:0/i-12:0/i-18:0) (SMP58626); Cardiolipin Biosynthesis CL(i-13:0/i-17:0/i-12:0/i-19:0) (SMP58627); Cardiolipin Biosynthesis CL(i-13:0/i-17:0/i-12:0/i-20:0) (SMP58628); Cardiolipin Biosynthesis CL(i-13:0/i-17:0/i-12:0/i-21:0) (SMP58629); Cardiolipin Biosynthesis CL(i-13:0/i-17:0/i-12:0/i-22:0) (SMP58630); Cardiolipin Biosynthesis CL(i-13:0/i-17:0/i-12:0/i-24:0) (SMP58631); Cardiolipin Biosynthesis CL(i-13:0/i-17:0/i-13:0/18:2(9Z,11Z)) (SMP58632); Cardiolipin Biosynthesis CL(i-13:0/i-17:0/i-13:0/a-13:0) (SMP58633); Cardiolipin Biosynthesis CL(i-13:0/i-17:0/i-13:0/a-15:0) (SMP58634); Cardiolipin Biosynthesis CL(i-13:0/i-17:0/i-13:0/a-17:0) (SMP58635); Cardiolipin Biosynthesis CL(i-13:0/i-17:0/i-13:0/a-21:0) (SMP58636); Cardiolipin Biosynthesis CL(i-13:0/i-17:0/i-13:0/a-25:0) (SMP58637); Cardiolipin Biosynthesis CL(i-13:0/i-17:0/i-13:0/i-12:0) (SMP58638); Cardiolipin Biosynthesis CL(i-13:0/i-17:0/i-13:0/i-13:0) (SMP58639); Cardiolipin Biosynthesis CL(i-13:0/i-17:0/i-13:0/i-14:0) (SMP58640); Cardiolipin Biosynthesis CL(i-13:0/i-17:0/i-13:0/i-15:0) (SMP58641); Cardiolipin Biosynthesis CL(i-13:0/i-17:0/i-13:0/i-16:0) (SMP58642); Cardiolipin Biosynthesis CL(i-13:0/i-17:0/i-13:0/i-17:0) (SMP58643); Cardiolipin Biosynthesis CL(i-13:0/i-17:0/i-13:0/i-18:0) (SMP58644); Cardiolipin Biosynthesis CL(i-13:0/i-17:0/i-13:0/i-19:0) (SMP58645); Cardiolipin Biosynthesis CL(i-13:0/i-17:0/i-13:0/i-20:0) (SMP58646); Cardiolipin Biosynthesis CL(i-13:0/i-17:0/i-13:0/i-21:0) (SMP58647); Cardiolipin Biosynthesis CL(i-13:0/i-17:0/i-13:0/i-22:0) (SMP58648); Cardiolipin Biosynthesis CL(i-13:0/i-17:0/i-13:0/i-24:0) (SMP58649); Cardiolipin Biosynthesis CL(i-13:0/i-17:0/i-14:0/18:2(9Z,11Z)) (SMP58650); Cardiolipin Biosynthesis CL(i-13:0/i-17:0/i-14:0/a-13:0) (SMP58651); Cardiolipin Biosynthesis CL(i-13:0/i-17:0/i-14:0/a-15:0) (SMP58652); Cardiolipin Biosynthesis CL(i-13:0/i-17:0/i-14:0/a-17:0) (SMP58653); Cardiolipin Biosynthesis CL(i-13:0/i-17:0/i-14:0/a-21:0) (SMP58654); Cardiolipin Biosynthesis CL(i-13:0/i-17:0/i-14:0/a-25:0) (SMP58655); Cardiolipin Biosynthesis CL(i-13:0/i-17:0/i-14:0/i-12:0) (SMP58656); Cardiolipin Biosynthesis CL(i-13:0/i-17:0/i-14:0/i-13:0) (SMP58657); Cardiolipin Biosynthesis CL(i-13:0/i-17:0/i-14:0/i-14:0) (SMP58658); Cardiolipin Biosynthesis CL(i-13:0/i-17:0/i-14:0/i-15:0) (SMP58659); Cardiolipin Biosynthesis CL(i-13:0/i-17:0/i-14:0/i-16:0) (SMP58660); Cardiolipin Biosynthesis CL(i-13:0/i-17:0/i-14:0/i-17:0) (SMP58661); Cardiolipin Biosynthesis CL(i-13:0/i-17:0/i-14:0/i-18:0) (SMP58662); Cardiolipin Biosynthesis CL(i-13:0/i-17:0/i-14:0/i-19:0) (SMP58663); Cardiolipin Biosynthesis CL(i-13:0/i-17:0/i-14:0/i-20:0) (SMP58664); Cardiolipin Biosynthesis CL(i-13:0/i-17:0/i-14:0/i-21:0) (SMP58665); Cardiolipin Biosynthesis CL(i-13:0/i-17:0/i-14:0/i-22:0) (SMP58666); Cardiolipin Biosynthesis CL(i-13:0/i-17:0/i-14:0/i-24:0) (SMP58667); Cardiolipin Biosynthesis CL(i-13:0/i-17:0/i-15:0/18:2(9Z,11Z)) (SMP58668); Cardiolipin Biosynthesis CL(i-13:0/i-17:0/i-15:0/a-13:0) (SMP58669); Cardiolipin Biosynthesis CL(i-13:0/i-17:0/i-15:0/a-15:0) (SMP58670); Cardiolipin Biosynthesis CL(i-13:0/i-17:0/i-15:0/a-17:0) (SMP58671); Cardiolipin Biosynthesis CL(i-13:0/i-17:0/i-15:0/a-21:0) (SMP58672); Cardiolipin Biosynthesis CL(i-13:0/i-17:0/i-15:0/a-25:0) (SMP58673); Cardiolipin Biosynthesis CL(i-13:0/i-17:0/i-15:0/i-12:0) (SMP58674); Cardiolipin Biosynthesis CL(i-13:0/i-17:0/i-15:0/i-13:0) (SMP58675); Cardiolipin Biosynthesis CL(i-13:0/i-17:0/i-15:0/i-14:0) (SMP58676); Cardiolipin Biosynthesis CL(i-13:0/i-17:0/i-15:0/i-15:0) (SMP58677); Cardiolipin Biosynthesis CL(i-13:0/i-17:0/i-15:0/i-16:0) (SMP58678); Cardiolipin Biosynthesis CL(i-13:0/i-17:0/i-15:0/i-17:0) (SMP58679); Cardiolipin Biosynthesis CL(i-13:0/i-17:0/i-15:0/i-18:0) (SMP58680); Cardiolipin Biosynthesis CL(i-13:0/i-17:0/i-15:0/i-19:0) (SMP58681); Cardiolipin Biosynthesis CL(i-13:0/i-17:0/i-15:0/i-20:0) (SMP58682); Cardiolipin Biosynthesis CL(i-13:0/i-17:0/i-15:0/i-21:0) (SMP58683); Cardiolipin Biosynthesis CL(i-13:0/i-17:0/i-15:0/i-22:0) (SMP58684); Cardiolipin Biosynthesis CL(i-13:0/i-17:0/i-15:0/i-24:0) (SMP58685); Cardiolipin Biosynthesis CL(i-13:0/i-17:0/i-16:0/18:2(9Z,11Z)) (SMP58686); Cardiolipin Biosynthesis CL(i-13:0/i-17:0/i-16:0/a-13:0) (SMP58687); Cardiolipin Biosynthesis CL(i-13:0/i-17:0/i-16:0/a-15:0) (SMP58688); Cardiolipin Biosynthesis CL(i-13:0/i-17:0/i-16:0/a-17:0) (SMP58689); Cardiolipin Biosynthesis CL(i-13:0/i-17:0/i-16:0/a-21:0) (SMP58690); Cardiolipin Biosynthesis CL(i-13:0/i-17:0/i-16:0/a-25:0) (SMP58691); Cardiolipin Biosynthesis CL(i-13:0/i-17:0/i-16:0/i-12:0) (SMP58692); Cardiolipin Biosynthesis CL(i-13:0/i-17:0/i-16:0/i-13:0) (SMP58693); Cardiolipin Biosynthesis CL(i-13:0/i-17:0/i-16:0/i-14:0) (SMP58694); Cardiolipin Biosynthesis CL(i-13:0/i-17:0/i-16:0/i-15:0) (SMP58695); Cardiolipin Biosynthesis CL(i-13:0/i-17:0/i-16:0/i-16:0) (SMP58696); Cardiolipin Biosynthesis CL(i-13:0/i-17:0/i-16:0/i-17:0) (SMP58697); Cardiolipin Biosynthesis CL(i-13:0/i-17:0/i-16:0/i-18:0) (SMP58698); Cardiolipin Biosynthesis CL(i-13:0/i-17:0/i-16:0/i-19:0) (SMP58699); Cardiolipin Biosynthesis CL(i-13:0/i-17:0/i-16:0/i-20:0) (SMP58700); Cardiolipin Biosynthesis CL(i-13:0/i-17:0/i-16:0/i-21:0) (SMP58701); Cardiolipin Biosynthesis CL(i-13:0/i-17:0/i-16:0/i-22:0) (SMP58702); Cardiolipin Biosynthesis CL(i-13:0/i-17:0/i-16:0/i-24:0) (SMP58703); Cardiolipin Biosynthesis CL(i-13:0/i-17:0/i-17:0/18:2(9Z,11Z)) (SMP58704); Cardiolipin Biosynthesis CL(i-13:0/i-17:0/i-17:0/a-13:0) (SMP58705); Cardiolipin Biosynthesis CL(i-13:0/i-17:0/i-17:0/a-15:0) (SMP58706); Cardiolipin Biosynthesis CL(i-13:0/i-17:0/i-17:0/a-17:0) (SMP58707); Cardiolipin Biosynthesis CL(i-13:0/i-17:0/i-17:0/a-21:0) (SMP58708); Cardiolipin Biosynthesis CL(i-13:0/i-17:0/i-17:0/a-25:0) (SMP58709); Cardiolipin Biosynthesis CL(i-13:0/i-17:0/i-17:0/i-12:0) (SMP58710); Cardiolipin Biosynthesis CL(i-13:0/i-17:0/i-17:0/i-13:0) (SMP58711); Cardiolipin Biosynthesis CL(i-13:0/i-17:0/i-17:0/i-14:0) (SMP58712); Cardiolipin Biosynthesis CL(i-13:0/i-17:0/i-17:0/i-15:0) (SMP58713); Cardiolipin Biosynthesis CL(i-13:0/i-17:0/i-17:0/i-16:0) (SMP58714); Cardiolipin Biosynthesis CL(i-13:0/i-17:0/i-17:0/i-17:0) (SMP58715); Cardiolipin Biosynthesis CL(i-13:0/i-17:0/i-17:0/i-18:0) (SMP58716); Cardiolipin Biosynthesis CL(i-13:0/i-17:0/i-17:0/i-19:0) (SMP58717); Cardiolipin Biosynthesis CL(i-13:0/i-17:0/i-17:0/i-20:0) (SMP58718); Cardiolipin Biosynthesis CL(i-13:0/i-17:0/i-17:0/i-21:0) (SMP58719); Cardiolipin Biosynthesis CL(i-13:0/i-17:0/i-17:0/i-22:0) (SMP58720); Cardiolipin Biosynthesis CL(i-13:0/i-17:0/i-17:0/i-24:0) (SMP58721); Cardiolipin Biosynthesis CL(i-13:0/i-17:0/i-18:0/18:2(9Z,11Z)) (SMP58722); Cardiolipin Biosynthesis CL(i-13:0/i-17:0/i-18:0/a-13:0) (SMP58723); Cardiolipin Biosynthesis CL(i-13:0/i-17:0/i-18:0/a-15:0) (SMP58724); Cardiolipin Biosynthesis CL(i-13:0/i-17:0/i-18:0/a-17:0) (SMP58725); Cardiolipin Biosynthesis CL(i-13:0/i-17:0/i-18:0/a-21:0) (SMP58726); Cardiolipin Biosynthesis CL(i-13:0/i-17:0/i-18:0/a-25:0) (SMP58727); Cardiolipin Biosynthesis CL(i-13:0/i-17:0/i-18:0/i-12:0) (SMP58728); Cardiolipin Biosynthesis CL(i-13:0/i-17:0/i-18:0/i-13:0) (SMP58729); Cardiolipin Biosynthesis CL(i-13:0/i-17:0/i-18:0/i-14:0) (SMP58730); Cardiolipin Biosynthesis CL(i-13:0/i-17:0/i-18:0/i-15:0) (SMP58731); Cardiolipin Biosynthesis CL(i-13:0/i-17:0/i-18:0/i-16:0) (SMP58733); Cardiolipin Biosynthesis CL(i-13:0/i-17:0/i-18:0/i-17:0) (SMP58734); Cardiolipin Biosynthesis CL(i-13:0/i-17:0/i-18:0/i-18:0) (SMP58735); Cardiolipin Biosynthesis CL(i-13:0/i-17:0/i-18:0/i-19:0) (SMP58736); Cardiolipin Biosynthesis CL(i-13:0/i-17:0/i-18:0/i-20:0) (SMP58737); Cardiolipin Biosynthesis CL(i-13:0/i-17:0/i-18:0/i-21:0) (SMP58738); Cardiolipin Biosynthesis CL(i-13:0/i-17:0/i-18:0/i-22:0) (SMP58739); Cardiolipin Biosynthesis CL(i-13:0/i-17:0/i-18:0/i-24:0) (SMP58740); Cardiolipin Biosynthesis CL(i-13:0/i-17:0/i-19:0/18:2(9Z,11Z)) (SMP58742); Cardiolipin Biosynthesis CL(i-13:0/i-17:0/i-19:0/a-13:0) (SMP58743); Cardiolipin Biosynthesis CL(i-13:0/i-17:0/i-19:0/a-15:0) (SMP58744); Cardiolipin Biosynthesis CL(i-13:0/i-17:0/i-19:0/a-17:0) (SMP58745); Cardiolipin Biosynthesis CL(i-13:0/i-17:0/i-19:0/a-21:0) (SMP58746); Cardiolipin Biosynthesis CL(i-13:0/i-17:0/i-19:0/a-25:0) (SMP58747); Cardiolipin Biosynthesis CL(i-13:0/i-17:0/i-19:0/i-12:0) (SMP58748); Cardiolipin Biosynthesis CL(i-13:0/i-17:0/i-19:0/i-13:0) (SMP58749); Cardiolipin Biosynthesis CL(i-13:0/i-17:0/i-19:0/i-14:0) (SMP58750); Cardiolipin Biosynthesis CL(i-13:0/i-17:0/i-19:0/i-15:0) (SMP58751); Cardiolipin Biosynthesis CL(i-13:0/i-17:0/i-19:0/i-16:0) (SMP58752); Cardiolipin Biosynthesis CL(i-13:0/i-17:0/i-19:0/i-17:0) (SMP58753); Cardiolipin Biosynthesis CL(i-13:0/i-17:0/i-19:0/i-18:0) (SMP58754); Cardiolipin Biosynthesis CL(i-13:0/i-17:0/i-19:0/i-19:0) (SMP58755); Cardiolipin Biosynthesis CL(i-13:0/i-17:0/i-19:0/i-20:0) (SMP58756); Cardiolipin Biosynthesis CL(i-13:0/i-17:0/i-19:0/i-21:0) (SMP58757); Cardiolipin Biosynthesis CL(i-13:0/i-17:0/i-19:0/i-22:0) (SMP58758); Cardiolipin Biosynthesis CL(i-13:0/i-17:0/i-19:0/i-24:0) (SMP58759); Cardiolipin Biosynthesis CL(i-13:0/i-17:0/i-20:0/18:2(9Z,11Z)) (SMP58760); Cardiolipin Biosynthesis CL(i-13:0/i-17:0/i-20:0/a-13:0) (SMP58761); Cardiolipin Biosynthesis CL(i-13:0/i-17:0/i-20:0/a-15:0) (SMP58762); Cardiolipin Biosynthesis CL(i-13:0/i-17:0/i-20:0/a-17:0) (SMP58763); Cardiolipin Biosynthesis CL(i-13:0/i-17:0/i-20:0/a-21:0) (SMP58764); Cardiolipin Biosynthesis CL(i-13:0/i-17:0/i-20:0/a-25:0) (SMP58765); Cardiolipin Biosynthesis CL(i-13:0/i-17:0/i-20:0/i-12:0) (SMP58766); Cardiolipin Biosynthesis CL(i-13:0/i-17:0/i-20:0/i-13:0) (SMP58767); Cardiolipin Biosynthesis CL(i-13:0/i-17:0/i-20:0/i-14:0) (SMP58768); Cardiolipin Biosynthesis CL(i-13:0/i-17:0/i-20:0/i-15:0) (SMP58770); Cardiolipin Biosynthesis CL(i-13:0/i-17:0/i-20:0/i-16:0) (SMP58771); Cardiolipin Biosynthesis CL(i-13:0/i-17:0/i-20:0/i-17:0) (SMP58772); Cardiolipin Biosynthesis CL(i-13:0/i-17:0/i-20:0/i-18:0) (SMP58773); Cardiolipin Biosynthesis CL(i-13:0/i-17:0/i-20:0/i-19:0) (SMP58774); Cardiolipin Biosynthesis CL(i-13:0/i-17:0/i-20:0/i-20:0) (SMP58775); Cardiolipin Biosynthesis CL(i-13:0/i-17:0/i-20:0/i-21:0) (SMP58776); Cardiolipin Biosynthesis CL(i-13:0/i-17:0/i-20:0/i-22:0) (SMP58777); Cardiolipin Biosynthesis CL(i-13:0/i-17:0/i-20:0/i-24:0) (SMP58778); Cardiolipin Biosynthesis CL(i-13:0/i-17:0/i-21:0/18:2(9Z,11Z)) (SMP58779); Cardiolipin Biosynthesis CL(i-13:0/i-17:0/i-21:0/a-13:0) (SMP58780); Cardiolipin Biosynthesis CL(i-13:0/i-17:0/i-21:0/a-15:0) (SMP58781); Cardiolipin Biosynthesis CL(i-13:0/i-17:0/i-21:0/a-17:0) (SMP58782); Cardiolipin Biosynthesis CL(i-13:0/i-17:0/i-21:0/a-21:0) (SMP58783); Cardiolipin Biosynthesis CL(i-13:0/i-17:0/i-21:0/a-25:0) (SMP58784); Cardiolipin Biosynthesis CL(i-13:0/i-17:0/i-21:0/i-12:0) (SMP58786); Cardiolipin Biosynthesis CL(i-13:0/i-17:0/i-21:0/i-13:0) (SMP58787); Cardiolipin Biosynthesis CL(i-13:0/i-17:0/i-21:0/i-14:0) (SMP58788); Cardiolipin Biosynthesis CL(i-13:0/i-17:0/i-21:0/i-15:0) (SMP58789); Cardiolipin Biosynthesis CL(i-13:0/i-17:0/i-21:0/i-16:0) (SMP58790)